# Sulfur relay system - Limosilactobacillus reuteri subsp. reuteri JCM 1112
KEGG pathway lrf04122
Organism: Limosilactobacillus reuteri subsp. reuteri JCM 1112 (Prokaryotes > Bacteria > Bacilli > Limosilactobacillus)
Genes are placed on KEGG's reference pathway by orthology. The organism may not use every step.
Class: Genetic Information Processing > Folding, sorting and degradation

## Interactions and regulation (reference wiring, genes placed by orthology)
  Key: -> activation, -| inhibition, => induced expression, =| repressed expression, --- binding, -+- dissociation, ..> indirect effect, -/- lost interaction, ... state change.
  LAR_0952 [moaD] --- LAR_0940 [moeB]
  LAR_0952 [moaD] -> LAR_0953 [MOCS2B]
  LAR_0583 [iscS]/LAR_0488 [iscS] -> LAR_0940 [moeB]
  LAR_0583 [iscS]/LAR_0488 [iscS] -> LAR_0489 [thiI]

## Genes
  LAR_0583: cysteine desulfurase [K04487; EC 2.8.1.7]
  LAR_0488: cysteine desulfurase [K04487; EC 2.8.1.7]
  LAR_0585: tRNA (5-methylaminomethyl-2-thiouridylate) methyltransferase [K00566; EC 2.8.1.13]
  LAR_0953: molybdenum cofactor biosynthesis protein E [K03635; EC 2.8.1.12]
  LAR_0952: molybdenum cofactor biosynthesis protein D [K03636]
  LAR_0940: molybdopterin biosynthesis protein MoeB [K21029; EC 2.7.7.80]
  LAR_0941: molybdopterin biosynthesis protein MoaB [K03638; EC 2.7.7.75]
  LAR_0489: thiamine biosynthesis protein ThiI [K03151; EC 2.8.1.4]
